One subsystem of Pseudomonas_SEED_model (SystemsBioinformatics/pub-data), a genome-scale metabolic model of Pseudomonas putida KT2440: 8 reactions and 8 genes.
The model file names no subsystems; reactions are grouped by the subsystem or pathway that their identifiers have in BiGG, VMH, KEGG or MetaCyc, so a group may be only a fragment of its pathway.

1. R04336, EC 3.5.99.-
   L-2-Amino-6-oxopimelate → H+ + H2O + tetrahydrodipicolinate  (cytosol_0)
   Genes: unknown gene
   Note: PROTEIN_ASSOCIATION:Unknown

2. 2 Hydroxybutane 1 2 4 tricarboxylate hydro lyase, EC 4.2.1.114
   Homocitrate ⇌ H2O + cis-Homoaconitate  (cytosol_0)
   Genes: PP_3358
   Note: PROTEIN_ASSOCIATION:PP_3358

3. Succinyl CoA 2 3 4 5 tetrahydropyridine 2 6 dicarboxylate N succinyltransferase, EC 2.3.1.117
   CoA + N-Succinyl-L-2-amino-6-oxopimelate → H2O + Succinyl-CoA + tetrahydrodipicolinate  (cytosol_0)
   Genes: PP_1530 or PP_1530
   Note: PROTEIN_ASSOCIATION:(PP_1530 or PP_1530)

4. N Succinyl LL 2 6 diaminoheptanedioate amidohydrolase, EC 3.5.1.18
   H2O + N-Succinyl-L-2,6-diaminopimelate ⇌ Succinate + LL-2,6-Diaminopimelate  (cytosol_0)
   Genes: PP_1525
   Note: PROTEIN_ASSOCIATION:PP_1525

5. LL 2 6 Diaminoheptanedioate 2 epimerase, EC 5.1.1.7
   LL-2,6-Diaminopimelate ⇌ meso-2,6-Diaminopimelate  (cytosol_0)
   Genes: PP_3790 or PP_5228
   Note: PROTEIN_ASSOCIATION:(PP_3790 or PP_5228)

6. UDP N acetylmuramoyl L alanyl D glutamate L meso 2 6 diaminoheptanedioate gamma ligase ADP forming, EC 6.3.2.13
   ATP + meso-2,6-Diaminopimelate + UDP-N-acetylmuramoyl-L-alanyl-D-glutamate → H+ + ADP + Phosphate + UDP-N-acetylmuramoyl-L-alanyl-D-gamma-glutamyl-meso-2-6-diaminopimelate  (cytosol_0)
   Genes: PP_1332
   Note: PROTEIN_ASSOCIATION:PP_1332

7. UDP N acetylmuramoyl L alanyl D glutamyl meso 2 6 diaminoheptanedioate D alanyl D alanine ligaseADP forming, EC 6.3.2.10, 6.3.2.15
   ATP + UDP-N-acetylmuramoyl-L-alanyl-D-gamma-glutamyl-meso-2-6-diaminopimelate + Ala-Ala → H+ + ADP + Phosphate + UDP-N-acetylmuramoyl-L-alanyl-D-glutamyl-6-carboxy-L-lysyl-D-alanyl- D-alanine  (cytosol_0)
   Genes: unknown gene
   Note: PROTEIN_ASSOCIATION:Unknown

8. meso 2 6 diaminoheptanedioate carboxy lyase L lysine forming, EC 4.1.1.20
   H+ + meso-2,6-Diaminopimelate ⇌ L-Lysine + CO2  (cytosol_0)
   Genes: PP_2077 or PP_5227
   Note: PROTEIN_ASSOCIATION:(PP_2077 or PP_5227)

Genes: PP_3790, PP_5228, PP_1332, PP_3358, PP_2077, PP_5227, PP_1530, PP_1525

Subsystem: Lysine biosynthesis